Pathway: Microbial metabolism in diverse environments - Chlamydia trachomatis L2b/Canada2
KEGG pathway ctln01120
Organism: Chlamydia trachomatis L2b/Canada2 (Prokaryotes > Bacteria > Chlamydiota > Chlamydia)
Derived from the reference map by orthology, which does not show that the pathway is active here.
Class: Pathway map

## Pentose phosphate pathway (Pentose phosphate cycle) (module M00004, complete in this genome)
1. beta-D-Glucose 6-phosphate <=> D-Glucono-1,5-lactone 6-phosphate. beta-D-Glucose 6-phosphate + NADP+ <=> D-Glucono-1,5-lactone 6-phosphate + NADPH + H+ (R02736, EC 1.1.1.363, 1.1.1.49). Catalysed by glucose-6-phosphate 1-dehydrogenase: L2BCAN2_00187. Alternatively: beta-D-Glucose 6-phosphate + NAD+ <=> D-Glucono-1,5-lactone 6-phosphate + NADH + H+ (R10907, EC 1.1.1.363). Catalysed by glucose-6-phosphate 1-dehydrogenase: L2BCAN2_00187.
2. D-Glucono-1,5-lactone 6-phosphate <=> 6-Phospho-D-gluconate. D-Glucono-1,5-lactone 6-phosphate + H2O <=> 6-Phospho-D-gluconate (R02035, EC 3.1.1.31). Catalysed by 6-phosphogluconolactonase: L2BCAN2_00188.
3. 6-Phospho-D-gluconate <=> D-Ribulose 5-phosphate. 6-Phospho-D-gluconate + NADP+ <=> D-Ribulose 5-phosphate + CO2 + NADPH + H+ (R01528, EC 1.1.1.44). Catalysed by 6-phosphogluconate dehydrogenase: L2BCAN2_00066. Alternatively: 6-Phospho-D-gluconate + NAD+ <=> D-Ribulose 5-phosphate + CO2 + NADH + H+ (R10221, EC 1.1.1.343). Catalysed by 6-phosphogluconate dehydrogenase: L2BCAN2_00066.
4. D-Ribulose 5-phosphate <=> D-Xylulose 5-phosphate (R01529, EC 5.1.3.1). Catalysed by ribulose-phosphate 3-epimerase: L2BCAN2_00123.
5. From the product of step 3: D-Ribulose 5-phosphate <=> D-Ribose 5-phosphate. D-Ribose 5-phosphate <=> D-Ribulose 5-phosphate (R01056, EC 5.3.1.6). Catalysed by ribose 5-phosphate isomerase A: L2BCAN2_00217.
6. D-Ribose 5-phosphate + D-Xylulose 5-phosphate <=> Sedoheptulose 7-phosphate + D-Glyceraldehyde 3-phosphate. Sedoheptulose 7-phosphate + D-Glyceraldehyde 3-phosphate <=> D-Ribose 5-phosphate + D-Xylulose 5-phosphate (R01641, EC 2.2.1.1). Catalysed by transketolase: L2BCAN2_00796.
7. Sedoheptulose 7-phosphate + D-Glyceraldehyde 3-phosphate <=> D-Erythrose 4-phosphate + D-Fructose 6-phosphate (R08575, EC 2.2.1.2). Catalysed by transaldolase: L2BCAN2_00319.
8. D-Erythrose 4-phosphate + D-Xylulose 5-phosphate <=> D-Fructose 6-phosphate + D-Glyceraldehyde 3-phosphate. D-Fructose 6-phosphate + D-Glyceraldehyde 3-phosphate <=> D-Erythrose 4-phosphate + D-Xylulose 5-phosphate (R01067, EC 2.2.1.1). Catalysed by transketolase: L2BCAN2_00796.
9. D-Fructose 6-phosphate <=> alpha-D-Glucose 6-phosphate. alpha-D-Glucose 6-phosphate <=> D-Fructose 6-phosphate (R13199, EC 5.3.1.9). Catalysed by glucose-6-phosphate isomerase: L2BCAN2_00392.
10. alpha-D-Glucose 6-phosphate <=> beta-D-Glucose 6-phosphate (R02739, EC 5.3.1.9). Catalysed by glucose-6-phosphate isomerase: L2BCAN2_00392.

## Reductive pentose phosphate cycle (Calvin cycle) (module M00165, partly present)
1. CO2 + D-Ribulose 1,5-bisphosphate <=> 3-Phospho-D-glycerate. Reaction R00024. No gene is listed for this step.
2. 3-Phospho-D-glycerate <=> 3-Phospho-D-glyceroyl phosphate. ATP + 3-Phospho-D-glycerate <=> ADP + 3-Phospho-D-glyceroyl phosphate (R01512, EC 2.7.2.3). Catalysed by phosphoglycerate kinase: L2BCAN2_00733.
3. 3-Phospho-D-glyceroyl phosphate <=> D-Glyceraldehyde 3-phosphate. D-Glyceraldehyde 3-phosphate + Orthophosphate + NAD+ <=> 3-Phospho-D-glyceroyl phosphate + NADH + H+ (R01061, EC 1.2.1.12). Catalysed by glyceraldehyde 3-phosphate dehydrogenase (phosphorylating): L2BCAN2_00532.
4. D-Glyceraldehyde 3-phosphate <=> Glycerone phosphate (R01015, EC 5.3.1.1). Catalysed by triosephosphate isomerase (TIM): L2BCAN2_00338.
5. D-Glyceraldehyde 3-phosphate + Glycerone phosphate <=> D-Fructose 1,6-bisphosphate. D-Fructose 1,6-bisphosphate <=> Glycerone phosphate + D-Glyceraldehyde 3-phosphate (R01068, EC 4.1.2.13). Catalysed by fructose-bisphosphate aldolase, class I: L2BCAN2_00219.
6. D-Fructose 1,6-bisphosphate <=> D-Fructose 6-phosphate. Reaction R00762. No gene is listed for this step.
7. D-Fructose 6-phosphate + D-Glyceraldehyde 3-phosphate <=> D-Erythrose 4-phosphate + D-Xylulose 5-phosphate. Reaction R01067 (L2BCAN2_00796), as in step 8 of module M00004.
8. D-Erythrose 4-phosphate + Glycerone phosphate <=> Sedoheptulose 1,7-bisphosphate. Sedoheptulose 1,7-bisphosphate <=> Glycerone phosphate + D-Erythrose 4-phosphate (R01829, EC 4.1.2.13). Catalysed by fructose-bisphosphate aldolase, class I: L2BCAN2_00219.
9. From the product of step 7: D-Erythrose 4-phosphate + D-Fructose 6-phosphate <=> Sedoheptulose 7-phosphate + D-Glyceraldehyde 3-phosphate. Reaction R08575 (L2BCAN2_00319), as in step 7 of module M00004.
10. From the product of step 8: Sedoheptulose 1,7-bisphosphate <=> Sedoheptulose 7-phosphate. Reaction R01845. No gene is listed for this step.
11. Sedoheptulose 7-phosphate + D-Glyceraldehyde 3-phosphate <=> D-Ribose 5-phosphate + D-Xylulose 5-phosphate. Reaction R01641 (L2BCAN2_00796), as in step 6 of module M00004.
12. D-Ribose 5-phosphate <=> D-Ribulose 5-phosphate. Reaction R01056 (L2BCAN2_00217), as in step 5 of module M00004.
13. From the product of step 11: D-Xylulose 5-phosphate <=> D-Ribulose 5-phosphate. Reaction R01529 (L2BCAN2_00123), as in step 4 of module M00004.
14. D-Ribulose 5-phosphate <=> D-Ribulose 1,5-bisphosphate. Reaction R01523. No gene is listed for this step.

## Further reactions
* Acetyl-CoA <=> Malonyl-CoA. ATP + Acetyl-CoA + HCO3- <=> ADP + Orthophosphate + Malonyl-CoA (R00742, EC 6.4.1.2). Catalysed by acetyl-CoA carboxylase, biotin carboxylase subunit: L2BCAN2_00126; acetyl-CoA carboxylase carboxyl transferase subunit alpha: L2BCAN2_00271; acetyl-CoA carboxylase carboxyl transferase subunit beta: L2BCAN2_00299; acetyl-CoA carboxylase biotin carboxyl carrier protein: L2BCAN2_00125.
* Succinate <=> Fumarate. Quinone + Succinate <=> Hydroquinone + Fumarate (R02164, EC 1.3.5.1). Catalysed by succinate dehydrogenase flavoprotein subunit: L2BCAN2_00620; succinate dehydrogenase iron-sulfur subunit: L2BCAN2_00619; succinate dehydrogenase cytochrome b subunit: L2BCAN2_00621.
* Fumarate <=> (S)-Malate. (S)-Malate <=> Fumarate + H2O (R01082, EC 4.2.1.2). Catalysed by fumarate hydratase, class II: L2BCAN2_00912.
* Oxaloacetate <=> (S)-Malate. (S)-Malate + NAD+ <=> Oxaloacetate + NADH + H+ (R00342, EC 1.1.1.37). Catalysed by malate dehydrogenase: L2BCAN2_00390.
* Succinate <=> Succinyl-CoA. ATP + Succinate + CoA <=> ADP + Orthophosphate + Succinyl-CoA (R00405, EC 6.2.1.5). Catalysed by succinyl-CoA synthetase alpha subunit: L2BCAN2_00874; succinyl-CoA synthetase beta subunit: L2BCAN2_00873.
* Glycine <=> L-Serine. 5,10-Methylenetetrahydrofolate + Glycine + H2O <=> Tetrahydrofolate + L-Serine (R00945, EC 2.1.2.1). Catalysed by glycine hydroxymethyltransferase: L2BCAN2_00451.
* 2-Phospho-D-glycerate <=> Phosphoenolpyruvate. 2-Phospho-D-glycerate <=> Phosphoenolpyruvate + H2O (R00658, EC 4.2.1.11). Catalysed by enolase 1/2/3: L2BCAN2_00615.
* 10-Formyltetrahydrofolate <=> 5,10-Methenyltetrahydrofolate. 5,10-Methenyltetrahydrofolate + H2O <=> 10-Formyltetrahydrofolate + H+ (R01655, EC 3.5.4.9). Catalysed by methylenetetrahydrofolate dehydrogenase (NADP+) / methenyltetrahydrofolate cyclohydrolase: L2BCAN2_00081.
* 5,10-Methenyltetrahydrofolate <=> 5,10-Methylenetetrahydrofolate. 5,10-Methylenetetrahydrofolate + NADP+ <=> 5,10-Methenyltetrahydrofolate + NADPH (R01220, EC 1.5.1.5). Catalysed by methylenetetrahydrofolate dehydrogenase (NADP+) / methenyltetrahydrofolate cyclohydrolase: L2BCAN2_00081.
* (2R)-3-Sulfolactate <=> 3-Sulfopyruvate. (2R)-3-Sulfolactate + NAD+ <=> 3-Sulfopyruvate + NADH + H+ (R07136, EC 1.1.1.37). Catalysed by malate dehydrogenase: L2BCAN2_00390.
* L-Aspartate <=> 4-Phospho-L-aspartate. ATP + L-Aspartate <=> ADP + 4-Phospho-L-aspartate (R00480, EC 2.7.2.4). Catalysed by aspartate kinase: L2BCAN2_00376.
* 4-Phospho-L-aspartate <=> L-Aspartate 4-semialdehyde. L-Aspartate 4-semialdehyde + Orthophosphate + NADP+ <=> 4-Phospho-L-aspartate + NADPH + H+ (R02291, EC 1.2.1.11). Catalysed by aspartate-semialdehyde dehydrogenase: L2BCAN2_00377.
* D-Fructose 6-phosphate <=> D-Fructose 1,6-bisphosphate. ATP + D-Fructose 6-phosphate <=> ADP + D-Fructose 1,6-bisphosphate (R00756, EC 2.7.1.11). Catalysed by 6-phosphofructokinase 1: L2BCAN2_00207.
* Sulfite <=> Hydrogen sulfide. Hydrogen sulfide + 3 NADP+ + 3 H2O <=> Sulfite + 3 NADPH + 3 H+ (R00858, EC 1.8.1.2). Catalysed by sulfite reductase (NADPH) flavoprotein alpha-component: L2BCAN2_00454.
* Pyruvate <=> Phosphoenolpyruvate. ATP + Pyruvate <=> ADP + Phosphoenolpyruvate (R00200, EC 2.7.1.40). Catalysed by pyruvate kinase: L2BCAN2_00343.
* Pyruvate <=> Acetyl-CoA. Pyruvate + CoA + NAD+ <=> Acetyl-CoA + CO2 + NADH + H+ (R00209, EC 1.2.1.104). Catalysed by pyruvate dehydrogenase E1 component subunit alpha: L2BCAN2_00251; pyruvate dehydrogenase E1 component subunit beta: L2BCAN2_00252; dihydrolipoyl dehydrogenase: L2BCAN2_00585; pyruvate dehydrogenase E2 component (dihydrolipoyllysine-residue acetyltransferase): L2BCAN2_00253.
* Oxaloacetate <=> Phosphoenolpyruvate. GTP + Oxaloacetate <=> GDP + Phosphoenolpyruvate + CO2 (R00431, EC 4.1.1.32). Catalysed by phosphoenolpyruvate carboxykinase (GTP): L2BCAN2_00751.
* Oxaloacetate <=> Phosphoenolpyruvate. ITP + Oxaloacetate <=> IDP + Phosphoenolpyruvate + CO2 (R00726, EC 4.1.1.32). Catalysed by phosphoenolpyruvate carboxykinase (GTP): L2BCAN2_00751.
* 2-Oxoglutarate <=> Succinyl-CoA. 2-Oxoglutarate + CoA + NAD+ <=> Succinyl-CoA + CO2 + NADH + H+ (R08549, EC 1.2.1.105). Catalysed by 2-oxoglutarate dehydrogenase E1 component: L2BCAN2_00056; dihydrolipoyl dehydrogenase: L2BCAN2_00585; 2-oxoglutarate dehydrogenase E2 component (dihydrolipoamide succinyltransferase): L2BCAN2_00057, L2BCAN2_00415.
* L-Glutamate <=> L-Glutamyl-tRNA(Glu). tRNA(Glu) + L-Glutamate + ATP <=> L-Glutamyl-tRNA(Glu) + Diphosphate + AMP (R05578, EC 6.1.1.17). Catalysed by glutamyl-tRNA synthetase: L2BCAN2_00465.
* L-Glutamyl-tRNA(Glu) <=> (S)-4-Amino-5-oxopentanoate. L-Glutamyl-tRNA(Glu) + NADPH + H+ <=> (S)-4-Amino-5-oxopentanoate + tRNA(Glu) + NADP+ (R04109, EC 1.2.1.70). Catalysed by glutamyl-tRNA reductase: L2BCAN2_00697.
* (S)-4-Amino-5-oxopentanoate <=> 5-Aminolevulinate. 5-Aminolevulinate <=> (S)-4-Amino-5-oxopentanoate (R02272, EC 5.4.3.8). Catalysed by glutamate-1-semialdehyde 2,1-aminomutase: L2BCAN2_00214.
* 5-Aminolevulinate <=> Porphobilinogen. 2 5-Aminolevulinate <=> Porphobilinogen + 2 H2O (R00036, EC 4.2.1.24). Catalysed by porphobilinogen synthase: L2BCAN2_00665.
* Porphobilinogen <=> Hydroxymethylbilane. 4 Porphobilinogen + H2O <=> Hydroxymethylbilane + 4 Ammonia (R00084, EC 2.5.1.61). Catalysed by hydroxymethylbilane synthase: L2BCAN2_00305.
* Hydroxymethylbilane <=> Uroporphyrinogen III. Hydroxymethylbilane <=> Uroporphyrinogen III + H2O (R03165, EC 4.2.1.75). Catalysed by uroporphyrinogen-III synthase: L2BCAN2_00452.
* D-Fructose 6-phosphate <=> D-Fructose 1,6-bisphosphate. Diphosphate + D-Fructose 6-phosphate <=> Orthophosphate + D-Fructose 1,6-bisphosphate (R00764, EC 2.7.1.90). Catalysed by diphosphate-dependent phosphofructokinase: L2BCAN2_00209.
* L-Serine <=> 5,10-Methylenetetrahydromethanopterin. L-Serine + 5,6,7,8-Tetrahydromethanopterin <=> 5,10-Methylenetetrahydromethanopterin + Glycine + H2O (R09099, EC 2.1.2.1). Catalysed by glycine hydroxymethyltransferase: L2BCAN2_00451.
* 2-Phospho-D-glycerate <=> 3-Phospho-D-glycerate (R01518, EC 5.4.2.11). Catalysed by 2,3-bisphosphoglycerate-dependent phosphoglycerate mutase: L2BCAN2_00763.
* alpha-D-Glucose 6-phosphate <=> beta-D-Fructose 6-phosphate (R02740, EC 5.3.1.9). Catalysed by glucose-6-phosphate isomerase: L2BCAN2_00392.
* 4-Hydroxybenzoate <=> Phenol. 4-Hydroxybenzoate <=> Phenol + CO2 (R01238, EC 4.1.1.61). Catalysed by flavin prenyltransferase: L2BCAN2_00224; 4-hydroxybenzoate decarboxylase subunit C: L2BCAN2_00086.
* L-Aspartate 4-semialdehyde <=> (2S,4S)-4-Hydroxy-2,3,4,5-tetrahydrodipicolinate. L-Aspartate 4-semialdehyde + Pyruvate <=> (2S,4S)-4-Hydroxy-2,3,4,5-tetrahydrodipicolinate + H2O (R10147, EC 4.3.3.7). Catalysed by 4-hydroxy-tetrahydrodipicolinate synthase: L2BCAN2_00375.
* 3'-Phosphoadenylyl sulfate <=> Adenylyl sulfate. 3'-Phosphoadenylyl sulfate + H2O <=> Adenylyl sulfate + Orthophosphate (R00508, EC 3.1.3.7). Catalysed by 3'(2'), 5'-bisphosphate nucleotidase: L2BCAN2_00821.
* D-Fructose 1-phosphate <=> Glycerone phosphate. D-Fructose 1-phosphate <=> Glycerone phosphate + D-Glyceraldehyde (R02568, EC 4.1.2.13). Catalysed by fructose-bisphosphate aldolase, class I: L2BCAN2_00219.
* LL-2,6-Diaminoheptanedioate <=> meso-2,6-Diaminoheptanedioate (R02735, EC 5.1.1.7). Catalysed by diaminopimelate epimerase: L2BCAN2_00449.
* 2,3,4,5-Tetrahydrodipicolinate <=> (2S,4S)-4-Hydroxy-2,3,4,5-tetrahydrodipicolinate. 2,3,4,5-Tetrahydrodipicolinate + NAD+ + H2O <=> (2S,4S)-4-Hydroxy-2,3,4,5-tetrahydrodipicolinate + NADH + H+ (R04198, EC 1.17.1.8). Catalysed by 4-hydroxy-tetrahydrodipicolinate reductase: L2BCAN2_00378.
* 2,3,4,5-Tetrahydrodipicolinate <=> (2S,4S)-4-Hydroxy-2,3,4,5-tetrahydrodipicolinate. 2,3,4,5-Tetrahydrodipicolinate + NADP+ + H2O <=> (2S,4S)-4-Hydroxy-2,3,4,5-tetrahydrodipicolinate + NADPH + H+ (R04199, EC 1.17.1.8). Catalysed by 4-hydroxy-tetrahydrodipicolinate reductase: L2BCAN2_00378.

## Modules complete in this genome
* Pentose phosphate pathway (Pentose phosphate cycle) (M00004)
* Pentose phosphate pathway, oxidative phase, glucose-6P => ribulose-5P (M00006)
* Pentose phosphate pathway, non-oxidative phase, fructose-6P => ribose-5P (M00007)
